One subsystem of v4.1.2 (Halion1/dFBA-Y.lipo), a genome-scale metabolic model of Yarrowia lipolytica: 13 reactions and 7 genes.

reaction | equation | compartment | EC | gene rule | PMID
acid phosphatase (secreted) | H2O + FMN -> phosphate + riboflavin | extracellular | 3.1.3.2 | YALI0C06930g | 13405892
adenylate kinase | AMP + ATP -> 2 ADP | cytoplasm | 2.7.4.3 | YALI0B00704g | -
adenylate kinase | AMP + ATP -> 2 ADP | mitochondrion | 2.7.4.10 | YALI0F26521g | -
adenylate kinase (GTP) | AMP + GTP <-> ADP + GDP | mitochondrion | 2.7.4.10 | YALI0F26521g | -
alkaline phosphatase (dihydroneopterin) | 7,8-dihydroneopterin 3'-triphosphate + 3 H2O -> 7,8-dihydroneopterin + 2 H+ + 3 phosphate | cytoplasm | 3.1.3.1, 3.1.3.54, 3.1.7.6 | YALI0F16709g | -
hydroxyethylthiazole kinase | 5-(2-hydroxyethyl)-4-methylthiazole + ATP -> 4-methyl-5-(2-phosphonooxyethyl)thiazole + ADP + H+ | cytoplasm | 2.5.1.3, 2.7.1.50 | YALI0C15554g | -
thiamine-phosphate diphosphorylase | 4-amino-2-methyl-5-diphosphomethylpyrimidine + 4-methyl-5-(2-phosphonooxyethyl)thiazole + H+ -> diphosphate + TMP | cytoplasm | 2.5.1.3, 2.7.1.50 | YALI0C15554g | -
hydroxymethylpyrimidine kinase (ATP) | 4-amino-5-hydroxymethyl-2-methylpyrimidine + ATP -> 4-amino-2-methyl-5-phosphomethylpyrimidine + ADP + H+ | cytoplasm | 2.7.1.49, 2.7.4.7 | YALI0E04224g | -
phosphomethylpyrimidine kinase | 4-amino-2-methyl-5-phosphomethylpyrimidine + ATP -> 4-amino-2-methyl-5-diphosphomethylpyrimidine + ADP | cytoplasm | 2.7.1.49, 2.7.4.7 | YALI0E04224g | 10383756
thiamin diphosphatase | 2 H2O + TDP -> H+ + 2 phosphate + thiamine | extracellular | 3.1.3.2 | YALI0C06930g | -
thiamin phosphatase | H2O + TMP -> phosphate + thiamine | extracellular | 3.1.3.2 | YALI0C06930g | -
thiamine diphosphokinase | ATP + thiamine -> AMP + H+ + TDP | cytoplasm | 2.7.6.2 | YALI0E21351g | -
thiamine-diphosphate kinase | ATP + TDP -> ADP + TTP | cytoplasm | 2.7.6.2 | YALI0E21351g | -

Genes: YALI0C06930g, YALI0B00704g, YALI0F26521g, YALI0F16709g, YALI0C15554g, YALI0E04224g, YALI0E21351g

Subsystem: Thiamine metabolism